A KEGG organism pathway
Organism: Achromobacter sp. E1 (Prokaryotes > Bacteria > Betaproteobacteria > Achromobacter)
The steps and any description are KEGG's general ones. This genome's genes are matched to them by orthology.
Only part of this genome's gene assignments is listed here.

## Reaction sequence 1 (genes listed for only part of it)
1) D-Erythrose 4-phosphate <=> 4-Phospho-D-erythronate. Reaction R01825.
2) 4-Phospho-D-erythronate <=> 2-Oxo-3-hydroxy-4-phosphobutanoate. Reaction R04210.
3) 2-Oxo-3-hydroxy-4-phosphobutanoate <=> O-Phospho-4-hydroxy-L-threonine. O-Phospho-4-hydroxy-L-threonine + 2-Oxoglutarate <=> 2-Oxo-3-hydroxy-4-phosphobutanoate + L-Glutamate (R05085, EC 2.6.1.52). Catalysed by phosphoserine aminotransferase: serC (V6V88_07080).
4) O-Phospho-4-hydroxy-L-threonine => 2-Amino-3-oxo-4-phosphonooxybutyrate. O-Phospho-4-hydroxy-L-threonine + NAD+ <=> 2-Amino-3-oxo-4-phosphonooxybutyrate + NADH + H+ (R05681, EC 1.1.1.262). Catalysed by 4-hydroxythreonine-4-phosphate dehydrogenase: pdxA (V6V88_07620).
5) 2-Amino-3-oxo-4-phosphonooxybutyrate => 3-Amino-2-oxopropyl phosphate. 2-Amino-3-oxo-4-phosphonooxybutyrate <=> 3-Amino-2-oxopropyl phosphate + CO2 (R07406, EC 1.1.1.262). Catalysed by 4-hydroxythreonine-4-phosphate dehydrogenase: pdxA.
6) 3-Amino-2-oxopropyl phosphate => Pyridoxine phosphate. 3-Amino-2-oxopropyl phosphate + 1-Deoxy-D-xylulose 5-phosphate <=> Pyridoxine phosphate + Orthophosphate + 2 H2O (R05838, EC 2.6.99.2). Catalysed by pyridoxine 5-phosphate synthase: pdxJ (V6V88_17780).
7) Pyridoxine phosphate => Pyridoxal phosphate. Pyridoxine phosphate + Oxygen <=> Hydrogen peroxide + Pyridoxal phosphate (R00278, EC 1.4.3.5). Catalysed by pyridoxamine 5'-phosphate oxidase: pdxH (V6V88_04470).

## Further reactions
Pyridoxal => Pyridoxal phosphate. ATP + Pyridoxal <=> ADP + Pyridoxal phosphate (R00174, EC 2.7.1.35). Catalysed by pyridoxine kinase: pdxK (V6V88_19525).
Pyridoxine <=> Pyridoxal. Pyridoxine + Oxygen <=> Pyridoxal + Hydrogen peroxide (R01711, EC 1.4.3.5). Catalysed by pyridoxamine 5'-phosphate oxidase: pdxH.
Pyridoxine => Pyridoxine phosphate. ATP + Pyridoxine <=> ADP + Pyridoxine phosphate (R01909, EC 2.7.1.35). Catalysed by pyridoxine kinase: pdxK.
Pyridoxamine phosphate => Pyridoxal phosphate. Pyridoxamine phosphate + H2O + Oxygen <=> Pyridoxal phosphate + Ammonia + Hydrogen peroxide (R00277, EC 1.4.3.5). Catalysed by pyridoxamine 5'-phosphate oxidase: pdxH.
Pyridoxamine <=> Pyridoxal. Pyridoxamine + H2O + Oxygen <=> Pyridoxal + Ammonia + Hydrogen peroxide (R01710, EC 1.4.3.5). Catalysed by pyridoxamine 5'-phosphate oxidase: pdxH.
Pyridoxamine => Pyridoxamine phosphate. ATP + Pyridoxamine <=> ADP + Pyridoxamine phosphate (R02493, EC 2.7.1.35). Catalysed by pyridoxine kinase: pdxK.

The pathway described above: Vitamin B6 metabolism - Achromobacter sp. E1
KEGG pathway achm00750
Class: Metabolism > Metabolism of cofactors and vitamins
